Histidine metabolism in an organism or community that the file does not name
Subsystem of . (ModelSEED/MicrobiomeNotebooks), a genome-scale metabolic model of an organism or community that the file does not name. It holds 16 reactions and 15 genes.
The model file names no subsystems; reactions are grouped by the subsystem or pathway that their identifiers have in BiGG, VMH, KEGG or MetaCyc, so a group may be only a fragment of its pathway.

1. 5-Amino-2-oxopentanoate:2-oxoglutarate aminotransferase, EC 2.6.1.9
   2-Oxoglutarate + L-histidinol-phosphate <=> L-Glutamate + imidazole acetol-phosphate  (cytosol)
   Genes: OHCFJE_12770

2. 5-Formiminotetrahydrofolate:L-glutamate N-formiminotransferase, EC 2.1.2.5
   L-Glutamate + 5-Formiminotetrahydrofolate <=> Tetrahydrofolate + N-Formimino-L-glutamate  (cytosol)
   Genes: OHCFJE_10540 or OHCFJE_10540

3. 1-(5-phospho-D-ribosyl)-ATP:diphosphate phospho-alpha-D-ribosyl-transferase, EC 2.4.2.17
   ATP + PRPP => PPi + H+ + Phosphoribosyl-ATP  (cytosol)
   Genes: OHCFJE_12760 or OHCFJE_12760

4. Phosphoribosyl-ATP pyrophosphohydrolase, EC 3.6.1.31
   H2O + Phosphoribosyl-ATP => PPi + 2 H+ + Phosphoribosyl-AMP  (cytosol)
   Genes: OHCFJE_20625

5. 1-(5-phospho-D-ribosyl)-AMP 1,6-hydrolase, EC 3.5.4.19
   H2O + Phosphoribosyl-AMP <=> phosphoribosylformiminoaicar-phosphate  (cytosol)
   Genes: OHCFJE_20625

6. N-(5'-Phospho-D-ribosylformimino)-5-amino-1- (5''-phospho-D-ribosyl)-4-imidazolecarboxamide ketol-isomerase, EC 5.3.1.16
   H+ + phosphoribosylformiminoaicar-phosphate <=> phosphoribulosylformimino-AICAR-phosphate  (cytosol)
   Genes: OHCFJE_20615

7. Imidazole-glycerol-3-phosphate synthase, EC 2.4.2.-, 4.1.3.-, 4.3.2.10
   L-Glutamine + phosphoribulosylformimino-AICAR-phosphate => L-Glutamate + 2 H+ + D-erythro-imidazol-glycerol-phosphate + AICAR  (cytosol)
   Genes: OHCFJE_20610 and OHCFJE_20620 and OHCFJE_20620

8. D-erythro-1-(Imidazol-4-yl)glycerol 3-phosphate hydro-lyase, EC 4.2.1.19
   D-erythro-imidazol-glycerol-phosphate => H2O + imidazole acetol-phosphate  (cytosol)
   Genes: OHCFJE_12775

9. L-Histidinol-phosphate phosphohydrolase, EC 3.1.3.15
   H2O + L-histidinol-phosphate => Phosphate + L-Histidinol  (cytosol)
   Genes: OHCFJE_12775

10. L-Histidinol:NAD+ oxidoreductase, EC 1.1.1.23
   NAD + L-Histidinol <=> NADH + H+ + L-Histidinal  (cytosol)
   Genes: OHCFJE_12765

11. L-Histidinal:NAD+ oxidoreductase, EC 1.1.1.23
   H2O + NAD + L-Histidinal => NADH + 2 H+ + L-Histidine  (cytosol)
   Genes: OHCFJE_12765

12. L-histidine ammonia-lyase (urocanate-forming), EC 4.3.1.3
   L-Histidine => NH3 + Urocanate  (cytosol)
   Genes: OHCFJE_07245 or OHCFJE_10525

13. 4,5-Dihydro-4-oxo-5-imidazolepropanoate hydro-lyase, EC 4.2.1.49
   H+ + 4-Imidazolone-5-propanoate <=> H2O + Urocanate  (cytosol)
   Genes: OHCFJE_10545

14. L-histidine carboxy-lyase (histamine-forming), EC 4.1.1.22, 4.1.1.28
   H+ + L-Histidine => CO2 + Histamine  (cytosol)
   Genes: OHCFJE_10595

15. 4-imidazolone-5-propanoate amidohydrolase, EC 3.5.2.7
   H2O + H+ + 4-Imidazolone-5-propanoate => N-Formimino-L-glutamate  (cytosol)
   Genes: OHCFJE_10535

16. Imidazole acetaldehyde:NAD+ oxidoreductase, EC 1.2.1.3
   H2O + NAD + Imidazole acetaldehyde => NADH + 2 H+ + 4-Imidazoleacetate  (cytosol)
   Genes: OHCFJE_03085